Glycerophospholipid metabolism in Lactobacillus plantarum JDM1 (part 1 of 2)
Subsystem of AGORA2 Lactobacillus plantarum JDM1, a genome-scale metabolic model of Lactobacillus plantarum JDM1, version 2.01. It holds 158 reactions and 22 genes.
Reactions are grouped by the subsystem they have in other AGORA2 strains.

- 3-Hydroxypropanal + H+ + NADH <-> Propane-1,3-diol + NAD+ in the cytoplasm. 1,3-propanediol dehydrogenase, reversible (EC 1.1.1.202), encoded by 644042.15.peg.2517. MetaNetX MNXR7174.
- 14-methyl-hexa-decanoyl-ACP + CoA <-> acyl carrier protein + fa12coa,Anteiso-C17:0 CoA Anteisoheptadecanoyl-CoA in the cytoplasm. 14-methyl-hexa-decanoyl-ACP[acyl-carrier-protein] transferase (EC 2.3.1.180), encoded by 644042.15.peg.1441. MetaNetX MNXR53361.
- 2-methylbutanoyl-CoA(4-) + acyl carrier protein <-> 2-methylbutanoyl-ACP,2-methylbutyryl-ACP + CoA in the cytoplasm. 2-methylbutanoyl-CoA[acyl-carrier-protein] transferase (EC 2.3.1.180), encoded by 644042.15.peg.1441. MetaNetX MNXR53357.
- 12-methyl-tetra-decanoyl-ACP + CoA <-> acyl carrier protein + fa4coa,Anteiso-C15:0 CoA Anteisopentadecanoyl-CoA in the cytoplasm. 12-methyl-tetra-decanoyl-ACP[acyl-carrier-protein] transferase (EC 2.3.1.180), encoded by 644042.15.peg.1441. MetaNetX MNXR53360.
- acyl carrier protein + isobutyryl-CoA(4-) <-> 2-methylpropionyl-ACP,isobutyryl-ACP + CoA in the cytoplasm. 2-methylpropionyl-CoA[acyl-carrier-protein] transferase (EC 2.3.1.180), encoded by 644042.15.peg.1441. MetaNetX MNXR53359.
- 14-methyl-pentadecanoyl-ACP + CoA <-> acyl carrier protein + fa6coa,Iso-C16:0 CoA Isohexadecanoyl-CoA in the cytoplasm. 14-methyl-pentadecanoyl-ACP[acyl-carrier-protein] transferase (EC 2.3.1.180), encoded by 644042.15.peg.1441. MetaNetX MNXR53365.
- 15-methyl-hexa-decanoyl-ACP + CoA <-> acyl carrier protein + fa11coa, Iso-C17:0 CoA Isoheptadecanoyl-CoA in the cytoplasm. 15-methyl-hexa-decanoyl-ACP[acyl-carrier-protein] transferase (EC 2.3.1.180), encoded by 644042.15.peg.1441. MetaNetX MNXR53363.
- 13-methyl-tetra-decanoyl-ACP + CoA <-> acyl carrier protein + fa3coa,Iso-C15:0 CoA Isopentadecanoyl-CoA in the cytoplasm. 13-methyl-tetra-decanoyl-ACP[acyl-carrier-protein] transferase (EC 2.3.1.180), encoded by 644042.15.peg.1441. MetaNetX MNXR53362.
- 12-methyl-tridecanoyl-ACP + CoA <-> acyl carrier protein + fa1coa,Iso-C14:0 CoA Isotetradecanoyl-CoA in the cytoplasm. 12-methyl-tridecanoyl-ACP[acyl-carrier-protein] transferase (EC 2.3.1.180), encoded by 644042.15.peg.1441. MetaNetX MNXR53364.
- acyl carrier protein + Isovaleryl-CoA <-> 3-methylbutanoyl-ACP,isovaleryl-ACP + CoA in the cytoplasm. 3-methylbutanoyl-CoA[acyl-carrier-protein] transferase (EC 2.3.1.180), encoded by 644042.15.peg.1441. MetaNetX MNXR53358.
- CoA + Palmitoyl-ACP (n-C16:0ACP) <-> acyl carrier protein + Palmitoyl-CoA (n-C16:0CoA) in the cytoplasm. hexadecanoyl-ACP[acyl-carrier-protein] transferase (EC 2.3.1.180), encoded by 644042.15.peg.1441. MetaNetX MNXR78083.
- CoA + Octadecanoyl-ACP (n-C18:0ACP) <-> acyl carrier protein + Stearoyl-CoA (n-C18:0CoA) in the cytoplasm. stearyl-ACP[acyl-carrier-protein] transferase (EC 2.3.1.180), encoded by 644042.15.peg.1441. MetaNetX MNXR53368.
- CoA + Myristoyl-ACP (n-C14:0ACP) <-> acyl carrier protein + Tetradecanoyl-CoA (n-C14:0CoA) in the cytoplasm. tetradecanoyl-ACP[acyl-carrier-protein] transferase (EC 2.3.1.180), encoded by 644042.15.peg.1441. MetaNetX MNXR53366.
- 1-tetradecanoyl-sn-glycerol 3-phosphate + Tetradecanoyl-CoA (n-C14:0CoA) -> CoA + 1,2-ditetradecanoyl-sn-glycerol 3-phosphate in the cytoplasm. myristoyl-1-acylglycerol-3-phosphate O-acyltransferase (EC 2.3.1.51), encoded by 644042.15.peg.1766. MetaNetX MNXR94333.
- CTP + H+ + 1,2-ditetradecanoyl-sn-glycerol 3-phosphate -> CDP-1,2-ditetradecanoylglycerol + Diphosphate in the cytoplasm. CDP-diacylglycerol synthetase (n-C14:0) (EC 2.7.7.41), encoded by 644042.15.peg.1756. MetaNetX MNXR82152.
- CDP-1,2-ditetradecanoylglycerol + Glycerol 3-phosphate -> CMP + H+ + Phosphatidylglycerophosphate (ditetradecanoyl, n-C14:0) in the cytoplasm. Phosphatidylglycerol synthase (n-C14:0) (EC 2.7.8.5), encoded by 644042.15.peg.1978. MetaNetX MNXR69693.
- 1-octadecanoyl-sn-glycerol 3-phosphate + Stearoyl-CoA (n-C18:0CoA) -> CoA + 1,2-dioctadecanoyl-sn-glycerol 3-phosphate in the cytoplasm. stearoyl-1-acylglycerol-3-phosphate O-acyltransferase (EC 2.3.1.51), encoded by 644042.15.peg.1766. MetaNetX MNXR94334.
- CTP + H+ + 1,2-dioctadecanoyl-sn-glycerol 3-phosphate -> CDP-1,2-dioctadecanoylglycerol + Diphosphate in the cytoplasm. CDP-diacylglycerol synthetase (n-C18:0) (EC 2.7.7.41), encoded by 644042.15.peg.1756. MetaNetX MNXR82154.
- CDP-1,2-dioctadecanoylglycerol + Glycerol 3-phosphate -> CMP + H+ + Phosphatidylglycerophosphate (dioctadecanoyl, n-C18:0) in the cytoplasm. Phosphatidylglycerol synthase (n-C18:0) (EC 2.7.8.5), encoded by 644042.15.peg.1978. MetaNetX MNXR69698.
- H2O + Phosphatidylglycerophosphate (dioctadecanoyl, n-C18:0) -> Phosphatidylglycerol (dioctadecanoyl, n-C18:0) + phosphate in the cytoplasm. phosphatidylglycerol phosphate phosphatase (n-C18:0) (EC 3.1.3.27), no gene assigned. MetaNetX MNXR69686.
- 2 Phosphatidylglycerol (dioctadecanoyl, n-C18:0) <-> cardiolipin (tetraoctadecanoyl, n-C18:0) + Glycerol in the cytoplasm. stearoyl-cardiolipin synthase (EC 2.7.8.-), encoded by 644042.15.peg.2720. MetaNetX MNXR80555.
- 2 Phosphatidylglycerol (ditetradecanoyl, n-C14:0) <-> cardiolipin (tetratetradecanoyl, n-C14:0) + Glycerol in the cytoplasm. myristoyl-cardiolipin synthase (EC 2.7.8.-), encoded by 644042.15.peg.2720. MetaNetX MNXR94338.
- 2 Phosphatidylglycerol (dihexadecanoyl, n-C16:0) <-> cardiolipin (tetrahexadecanoyl, n-C16:0) + Glycerol in the cytoplasm. palmitoyl-cardiolipin synthase (EC 2.7.8.-), encoded by 644042.15.peg.2720. MetaNetX MNXR80553.
- 2 Phosphatidylglycerol (12-methyl-tetradecanoyl, anteiso-C15) <-> cardiolipin (12-methyl-tetradecanoyl, anteiso-C15) + Glycerol in the cytoplasm. anteisopentadecanoyl-cardiolipin synthase (EC 2.7.8.-), encoded by 644042.15.peg.2720. MetaNetX MNXR80560.
- 2 Phosphatidylglycerol (14-methyl-hexadecanoyl, anteiso-C17) <-> cardiolipin (14-methyl-hexadecanoyl, anteiso-C17) + Glycerol in the cytoplasm. anteisoheptadecanoyl-cardiolipin synthase (EC 2.7.8.-), encoded by 644042.15.peg.2720. MetaNetX MNXR80557.
- 2 Phosphatidylglycerol (12-methyltridecanoyl, iso-C14) <-> cardiolipin (12-methyl-tridecanoyl, iso-C14) + Glycerol in the cytoplasm. isotetradecanoyl-cardiolipin synthase (EC 2.7.8.-), encoded by 644042.15.peg.2720. MetaNetX MNXR80558.
- 2 Phosphatidylglycerol (13-methyltetradecanoyl, iso-C15) <-> cardiolipin (13-methyl-tetradecanoyl, iso-C15) + Glycerol in the cytoplasm. isopentadecanoyl-cardiolipin synthase (EC 2.7.8.-), encoded by 644042.15.peg.2720. MetaNetX MNXR80559.
- 2 Phosphatidylglycerol (14-methylpentadecanoyl, iso-C16) <-> cardiolipin (14-methyl-pentadecanoyl, iso-C16) + Glycerol in the cytoplasm. isohexadecanoyl-cardiolipin synthase (EC 2.7.8.-), encoded by 644042.15.peg.2720. MetaNetX MNXR80561.
- 2 Phosphatidylglycerol (15-methyl-hexadecanoyl, iso-C17) <-> cardiolipin (15-methyl-hexadecanoyl, iso-C17) + Glycerol in the cytoplasm. isoheptadecanoyl-cardiolipin synthase (EC 2.7.8.-), encoded by 644042.15.peg.2720. MetaNetX MNXR80556.
- ATP + Glycerol -> ADP + Glycerol 3-phosphate + H+ in the cytoplasm. Glycerol Kinase (EC 2.7.1.30), encoded by 644042.15.peg.708 or 644042.15.peg.333. Rhea 21647; KEGG R00847; MetaNetX MNXR100348.
- Dodecanoyl-ACP (n-C12:0ACP) + Glycerol 3-phosphate -> 1-acyl-sn-glycerol 3-phosphate(2-) + acyl carrier protein in the cytoplasm. glycerol-3-phosphate acyltransferase (C12:0) (EC 2.3.1.15), encoded by 644042.15.peg.1592 and 644042.15.peg.1402. MetaNetX MNXR55513.
- 1-acyl-sn-glycerol 3-phosphate(2-) + Dodecanoyl-ACP (n-C12:0ACP) -> acyl carrier protein + 1,2-didodecanoyl-sn-glycerol 3-phosphate in the cytoplasm. 1-tetradecanoyl-sn-glycerol 3-phosphate O-acyltransferase (n-C12:0) (EC 2.3.1.51), encoded by 644042.15.peg.1766. MetaNetX MNXR68311.
- CTP + H+ + 1,2-didodecanoyl-sn-glycerol 3-phosphate -> CDP-1,2-didodecanoylglycerol + Diphosphate in the cytoplasm. CDP-diacylglycerol synthetase (n-C12:0) (EC 2.7.7.41), encoded by 644042.15.peg.1756. MetaNetX MNXR68647.
- CDP-1,2-didodecanoylglycerol + Glycerol 3-phosphate -> CMP + H+ + Phosphatidylglycerophosphate (didodecanoyl, n-C12:0) in the cytoplasm. Phosphatidylglycerol synthase (n-C12:0) (EC 2.7.8.5), encoded by 644042.15.peg.1978. MetaNetX MNXR69692.
- 1-acyl-sn-glycerol 3-phosphate(2-) + H2O -> laurate + Glycerol 3-phosphate + H+ in the cytoplasm. Lysophospholipase L1 (2-acylglycerophosphotidate, n-C12:0) (EC 3.1.1.5), encoded by 644042.15.peg.2443. MetaNetX MNXR3269.
- Glycerol 3-phosphate + Myristoyl-ACP (n-C14:0ACP) -> 1-tetradecanoyl-sn-glycerol 3-phosphate + acyl carrier protein in the cytoplasm. glycerol-3-phosphate acyltransferase (C14:0) (EC 2.3.1.15), encoded by 644042.15.peg.1592 and 644042.15.peg.1402. MetaNetX MNXR69065.
- 1-tetradecanoyl-sn-glycerol 3-phosphate + Myristoyl-ACP (n-C14:0ACP) -> acyl carrier protein + 1,2-ditetradecanoyl-sn-glycerol 3-phosphate in the cytoplasm. 1-tetradecanoyl-sn-glycerol 3-phosphate O-acyltransferase (n-C14:0) (EC 2.3.1.51), encoded by 644042.15.peg.1766. MetaNetX MNXR81582.
- 1-tetradecanoyl-sn-glycerol 3-phosphate + H2O -> Glycerol 3-phosphate + H+ + tetradecanoate (n-C14:0) in the cytoplasm. Lysophospholipase L1 (2-acylglycerophosphotidate, n-C14:0) (EC 3.1.1.5), encoded by 644042.15.peg.2443. MetaNetX MNXR3270.
- Glycerol 3-phosphate + cis-tetradec-7-enoyl-[acyl-carrier protein] (n-C14:1) -> 1-tetradec-7-enoyl-sn-glycerol 3-phosphate + acyl carrier protein in the cytoplasm. glycerol-3-phosphate acyltransferase (C14:1) (EC 2.3.1.15), encoded by 644042.15.peg.1592 and 644042.15.peg.1402. MetaNetX MNXR69066.
- 1-tetradec-7-enoyl-sn-glycerol 3-phosphate + cis-tetradec-7-enoyl-[acyl-carrier protein] (n-C14:1) -> acyl carrier protein + 1,2-ditetradec-7-enoyl-sn-glycerol 3-phosphate in the cytoplasm. 1-tetradec-7-enoyl-sn-glycerol 3-phosphate O-acyltransferase (n-C14:1) (EC 2.3.1.51), encoded by 644042.15.peg.1766. MetaNetX MNXR68313.
- CTP + H+ + 1,2-ditetradec-7-enoyl-sn-glycerol 3-phosphate -> CDP-1,2-ditetradec-7-enoylglycerol + Diphosphate in the cytoplasm. CDP-diacylglycerol synthetase (n-C14:1) (EC 2.7.7.41), encoded by 644042.15.peg.1756. MetaNetX MNXR68649.
- CDP-1,2-ditetradec-7-enoylglycerol + Glycerol 3-phosphate -> CMP + H+ + Phosphatidylglycerophosphate (ditetradec-7-enoyl, n-C14:1) in the cytoplasm. Phosphatidylglycerol synthase (n-C14:1) (EC 2.7.8.5), encoded by 644042.15.peg.1978. MetaNetX MNXR69694.
- 1-tetradec-7-enoyl-sn-glycerol 3-phosphate + H2O -> Glycerol 3-phosphate + H+ + tetradecenoate (n-C14:1) in the cytoplasm. Lysophospholipase L1 (2-acylglycerophosphotidate, n-C14:1) (EC 3.1.1.5), encoded by 644042.15.peg.2443. MetaNetX MNXR69333.
- Glycerol 3-phosphate + Palmitoyl-ACP (n-C16:0ACP) -> 1-hexadecanoyl-sn-glycerol 3-phosphate + acyl carrier protein in the cytoplasm. glycerol-3-phosphate acyltransferase (C16:0) (EC 2.3.1.15), encoded by 644042.15.peg.1592 and 644042.15.peg.1402. MetaNetX MNXR69067.
- 1-hexadecanoyl-sn-glycerol 3-phosphate + Palmitoyl-CoA (n-C16:0CoA) -> CoA + 1,2-dihexadecanoyl-sn-glycerol 3-phosphate in the cytoplasm. palmitoyl-1-acylglycerol-3-phosphate O-acyltransferase (EC 2.3.1.51), encoded by 644042.15.peg.1766. MetaNetX MNXR94332.
- CTP + H+ + 1,2-dihexadecanoyl-sn-glycerol 3-phosphate -> CDP-1,2-dihexadecanoylglycerol + Diphosphate in the cytoplasm. CDP-diacylglycerol synthetase (n-C16:0) (EC 2.7.7.41), encoded by 644042.15.peg.1756. MetaNetX MNXR82153.
- CDP-1,2-dihexadecanoylglycerol + Glycerol 3-phosphate -> CMP + H+ + Phosphatidylglycerophosphate (dihexadecanoyl, n-C16:0) in the cytoplasm. Phosphatidylglycerol synthase (n-C16:0) (EC 2.7.8.5), encoded by 644042.15.peg.1978. MetaNetX MNXR69695.
- 1-hexadecanoyl-sn-glycerol 3-phosphate + Palmitoyl-ACP (n-C16:0ACP) -> acyl carrier protein + 1,2-dihexadecanoyl-sn-glycerol 3-phosphate in the cytoplasm. 1-hexadecanoyl-sn-glycerol 3-phosphate O-acyltransferase (n-C16:0) (EC 2.3.1.51), encoded by 644042.15.peg.1766. MetaNetX MNXR81583.
- 1-hexadecanoyl-sn-glycerol 3-phosphate + H2O -> Glycerol 3-phosphate + H+ + Hexadecanoate (n-C16:0) in the cytoplasm. Lysophospholipase L1 (2-acylglycerophosphotidate, n-C16:0) (EC 3.1.1.5), encoded by 644042.15.peg.2443. MetaNetX MNXR69334.
- Glycerol 3-phosphate + cis-hexadec-9-enoyl-[acyl-carrier protein] (n-C16:1) -> 1-hexadec-9-enoyl-sn-glycerol 3-phosphate + acyl carrier protein in the cytoplasm. glycerol-3-phosphate acyltransferase (C16:1) (EC 2.3.1.15), encoded by 644042.15.peg.1592 and 644042.15.peg.1402. MetaNetX MNXR82925.
- 1-hexadec-9-enoyl-sn-glycerol 3-phosphate + cis-hexadec-9-enoyl-[acyl-carrier protein] (n-C16:1) -> acyl carrier protein + 1,2-dihexadec-9-enoyl-sn-glycerol 3-phosphate in the cytoplasm. 1-hexadec-7-enoyl-sn-glycerol 3-phosphate O-acyltransferase (n-C16:1) (EC 2.3.1.51), encoded by 644042.15.peg.1766. MetaNetX MNXR81585.
- CTP + H+ + 1,2-dihexadec-9-enoyl-sn-glycerol 3-phosphate -> CDP-1,2-dihexadec-9-enoylglycerol + Diphosphate in the cytoplasm. CDP-diacylglycerol synthetase (n-C16:1) (EC 2.7.7.41), encoded by 644042.15.peg.1756. MetaNetX MNXR68652.
- CDP-1,2-dihexadec-9-enoylglycerol + Glycerol 3-phosphate -> CMP + H+ + Phosphatidylglycerophosphate (dihexadec-9-enoyl, n-C16:1) in the cytoplasm. Phosphatidylglycerol synthase (n-C16:1) (EC 2.7.8.5), encoded by 644042.15.peg.1978. MetaNetX MNXR69697.
- 1-hexadec-9-enoyl-sn-glycerol 3-phosphate + H2O -> Glycerol 3-phosphate + H+ + Hexadecenoate (n-C16:1) in the cytoplasm. Lysophospholipase L1 (2-acylglycerophosphotidate, n-C16:1) (EC 3.1.1.5), encoded by 644042.15.peg.2443. MetaNetX MNXR80380.
- Glycerol 3-phosphate + Octadecanoyl-ACP (n-C18:0ACP) -> 1-octadecanoyl-sn-glycerol 3-phosphate + acyl carrier protein in the cytoplasm. glycerol-3-phosphate acyltransferase (C18:0) (EC 2.3.1.15), encoded by 644042.15.peg.1592 and 644042.15.peg.1402. MetaNetX MNXR82926.
- 1-octadecanoyl-sn-glycerol 3-phosphate + Octadecanoyl-ACP (n-C18:0ACP) -> acyl carrier protein + 1,2-dioctadecanoyl-sn-glycerol 3-phosphate in the cytoplasm. 1-octadecanoyl-sn-glycerol 3-phosphate O-acyltransferase (n-C18:0) (EC 2.3.1.51), encoded by 644042.15.peg.1766. MetaNetX MNXR81586.
- H2O + 1,2-dioctadecanoyl-sn-glycerol 3-phosphate -> 1,2-Diacyl-sn-glycerol (dioctadecanoyl, n-C18:0) + phosphate in the cytoplasm. Phosphatidate phosphatase (n-C18:0) (EC 3.1.3.4), no gene assigned. MetaNetX MNXR94236.
- 1,2-Diacyl-sn-glycerol (dioctadecanoyl, n-C18:0) + ATP -> ADP + H+ + 1,2-dioctadecanoyl-sn-glycerol 3-phosphate in the cytoplasm. diacylglycerol kinase (n-C18:0) (EC 2.7.1.107), encoded by 644042.15.peg.1701. MetaNetX MNXR94183.
- 1-octadecanoyl-sn-glycerol 3-phosphate + H2O -> Glycerol 3-phosphate + H+ + octadecanoate (n-C18:0) in the cytoplasm. Lysophospholipase L1 (2-acylglycerophosphotidate, n-C18:0) (EC 3.1.1.5), encoded by 644042.15.peg.2443. MetaNetX MNXR69336.
- Glycerol 3-phosphate + cis-octadec-11-enoyl-[acyl-carrier protein] (n-C18:1) -> 1-octadec-11-enoyl-sn-glycerol 3-phosphate + acyl carrier protein in the cytoplasm. glycerol-3-phosphate acyltransferase (C18:1) (EC 2.3.1.15), encoded by 644042.15.peg.1592 and 644042.15.peg.1402. MetaNetX MNXR82928.
- 1-octadec-11-enoyl-sn-glycerol 3-phosphate + cis-octadec-11-enoyl-[acyl-carrier protein] (n-C18:1) -> acyl carrier protein + 1,2-dioctadec-11-enoyl-sn-glycerol 3-phosphate in the cytoplasm. 1-octadec-7-enoyl-sn-glycerol 3-phosphate O-acyltransferase (n-C18:1) (EC 2.3.1.51), encoded by 644042.15.peg.1766. MetaNetX MNXR81588.
- CTP + H+ + 1,2-dioctadec-11-enoyl-sn-glycerol 3-phosphate -> CDP-1,2-dioctadec-11-enoylglycerol + Diphosphate in the cytoplasm. CDP-diacylglycerol synthetase (n-C18:1) (EC 2.7.7.41), encoded by 644042.15.peg.1756. MetaNetX MNXR68654.
- CDP-1,2-dioctadec-11-enoylglycerol + Glycerol 3-phosphate -> CMP + H+ + Phosphatidylglycerophosphate (dioctadec-11-enoyl, n-C18:1) in the cytoplasm. Phosphatidylglycerol synthase (n-C18:1) (EC 2.7.8.5), encoded by 644042.15.peg.1978. MetaNetX MNXR69699.
- 1-octadec-11-enoyl-sn-glycerol 3-phosphate + H2O -> Glycerol 3-phosphate + H+ + octadecenoate (n-C18:1) in the cytoplasm. Lysophospholipase L1 (2-acylglycerophosphotidate, n-C18:1) (EC 3.1.1.5), encoded by 644042.15.peg.2443. MetaNetX MNXR69337.
- fa4coa,Anteiso-C15:0 CoA Anteisopentadecanoyl-CoA + Glycerol 3-phosphate + H+ -> 1-anteisopentadecanoyl-sn-glycerol 3-phosphate (12-methyl-tetradecanoyl, anteiso-C15) + CoA in the cytoplasm. anteisopentadecanoyl-glycerol-3-phosphate O-acyltransferase (EC 2.3.1.15), encoded by 644042.15.peg.1592 and 644042.15.peg.1402. MetaNetX MNXR28666.
- 1-anteisopentadecanoyl-sn-glycerol 3-phosphate (12-methyl-tetradecanoyl, anteiso-C15) + fa4coa,Anteiso-C15:0 CoA Anteisopentadecanoyl-CoA -> CoA + H+ + 1,2-dianteisopentadecanoyl-sn-glycerol 3-phosphate (12-methyl-tetradecanoyl, anteiso-C15) in the cytoplasm. anteisopentadecanoyl-1-acylglycerol-3-phosphate O-acyltransferase (EC 2.3.1.51), encoded by 644042.15.peg.1766. MetaNetX MNXR28675.
- CTP + H+ + 1,2-dianteisopentadecanoyl-sn-glycerol 3-phosphate (12-methyl-tetradecanoyl, anteiso-C15) -> CDP-1,2-dianteisopentadecanoylglycerol (12-methyl-tetradecanoyl, anteiso-C15) + Diphosphate in the cytoplasm. anteisopentadecanoyl-phosphatidate cytidylyltransferase (EC 2.7.7.41), encoded by 644042.15.peg.1756. MetaNetX MNXR80505.
- CDP-1,2-dianteisopentadecanoylglycerol (12-methyl-tetradecanoyl, anteiso-C15) + Glycerol 3-phosphate -> CMP + H+ + Phosphatidylglycerophosphate (12-methyl-tetradecanoyl, anteiso-C15) in the cytoplasm. anteisopentadecanoyl-CDPdiacylglycerolsn-glycerol-3-phosphate 3-phosphatidyltransferase (EC 2.7.8.5), encoded by 644042.15.peg.1978. MetaNetX MNXR28720.
- fa12coa,Anteiso-C17:0 CoA Anteisoheptadecanoyl-CoA + Glycerol 3-phosphate -> 1-anteisoheptadecanoyl-sn-glycerol 3-phosphate (14-methyl-hexadecanoyl, anteiso-C17) + CoA in the cytoplasm. anteisoheptadecanoyl-glycerol-3-phosphate O-acyltransferase (EC 2.3.1.15), encoded by 644042.15.peg.1592 and 644042.15.peg.1402. MetaNetX MNXR28663.
- 1-anteisoheptadecanoyl-sn-glycerol 3-phosphate (14-methyl-hexadecanoyl, anteiso-C17) + fa12coa,Anteiso-C17:0 CoA Anteisoheptadecanoyl-CoA -> CoA + 1,2-dianteisoheptadecanoyl-sn-glycerol 3-phosphate (14-methyl-hexadecanoyl, anteiso-C17) in the cytoplasm. anteisoheptadecanoyl-1-acylglycerol-3-phosphate O-acyltransferase (EC 2.3.1.51), encoded by 644042.15.peg.1766. MetaNetX MNXR28671.
- CTP + H+ + 1,2-dianteisoheptadecanoyl-sn-glycerol 3-phosphate (14-methyl-hexadecanoyl, anteiso-C17) -> CDP-1,2-dianteisoheptadecanoylglycerol (14-methyl-hexadecanoyl, anteiso-C17) + Diphosphate in the cytoplasm. anteisoheptadecanoyl-phosphatidate cytidylyltransferase (EC 2.7.7.41), encoded by 644042.15.peg.1756. MetaNetX MNXR80502.
- CDP-1,2-dianteisoheptadecanoylglycerol (14-methyl-hexadecanoyl, anteiso-C17) + Glycerol 3-phosphate -> CMP + H+ + Phosphatidylglycerophosphate (14-methyl-hexadecanoyl, anteiso-C17) in the cytoplasm. anteisoheptadecanoyl-CDPdiacylglycerolsn-glycerol-3-phosphate 3-phosphatidyltransferase (EC 2.7.8.5), encoded by 644042.15.peg.1978. MetaNetX MNXR28717.
- H2O + Phosphatidylglycerophosphate (14-methyl-hexadecanoyl, anteiso-C17) -> Phosphatidylglycerol (14-methyl-hexadecanoyl, anteiso-C17) + phosphate in the cytoplasm. anteisoheptadecanoyl-Phosphatidylglycerophosphate phosphohydrolase (EC 3.1.3.27), no gene assigned. MetaNetX MNXR28723.
- CDP-1,2-dianteisoheptadecanoylglycerol (14-methyl-hexadecanoyl, anteiso-C17) + L-serine -> CMP + H+ + Phosphatidylserine (14-methyl-hexadecanoyl, anteiso-C17) in the cytoplasm. anteisoheptadecanoyl-CDPdiacylglycerol-serine O-phosphatidyltransferase (EC 2.7.8.8), no gene assigned. MetaNetX MNXR28684.
- H+ + Phosphatidylserine (14-methyl-hexadecanoyl, anteiso-C17) -> CO2 + Phosphatidylethanolamine (14-methyl-hexadecanoyl, anteiso-C17) in the cytoplasm. anteisoheptadecanoyl-phosphatidylserine decarboxylase (EC 4.1.1.65), no gene assigned. MetaNetX MNXR28690.
- H2O + 1,2-dianteisoheptadecanoyl-sn-glycerol 3-phosphate (14-methyl-hexadecanoyl, anteiso-C17) -> 1,2-Dianteisoheptadecanoyl-sn-glycerol + phosphate in the cytoplasm. anteisoheptadecanoyl-phosphatidic acid phosphatase (EC 3.1.3.4), no gene assigned. MetaNetX MNXR28696.
- 1,2-Dianteisoheptadecanoyl-sn-glycerol + UDPglucose <-> H+ + Monoglucosyl-1,2 dianteisoheptadecanoylglycerol + UDP in the cytoplasm. anteisoheptadecanoyl-UDP-glucosyltransferase (monoglucosyl), no gene assigned. MetaNetX MNXR80529.
- Monoglucosyl-1,2 dianteisoheptadecanoylglycerol + UDPglucose <-> Diglucosyl-1,2 dianteisoheptadecanoylglycerol + H+ + UDP in the cytoplasm. anteisoheptadecanoyl-UDP-glucosyltransferase (diglucosyl), no gene assigned. MetaNetX MNXR80520.
- 1,2-Dianteisoheptadecanoyl-sn-glycerol + ATP -> ADP + H+ + 1,2-dianteisoheptadecanoyl-sn-glycerol 3-phosphate (14-methyl-hexadecanoyl, anteiso-C17) in the cytoplasm. anteisoheptadecanoyl-Diacylglycerol kinase (EC 2.7.1.107), encoded by 644042.15.peg.1701. MetaNetX MNXR28711.
- Glycerol 3-phosphate + H+ + fa1coa,Iso-C14:0 CoA Isotetradecanoyl-CoA -> 1-isotetradecanoyl-sn-glycerol 3-phosphate (12-methyl-tridecanoyl, iso-C14) + CoA in the cytoplasm. isotetradecanoyl-glycerol-3-phosphate O-acyltransferase (EC 2.3.1.15), encoded by 644042.15.peg.1592 and 644042.15.peg.1402. MetaNetX MNXR28664.